AGORA2 Escherichia coli NE098: Primary amine metabolism
Organism: Escherichia coli NE098
3 reactions and 4 genes.

1. Octopamine hydro-lyase (deaminating)
   p-Hydroxyphenylethanolamine ⇌ (4-hydroxyphenyl)acetaldehyde + Ammonium  (cytosol)
   Genes: WP_000174589.1 or BC02_RS16280

2. NADH:trimethylamine-N-oxide oxidoreductase, irreversible
   Flavin adenine dinucleotide oxidized + Water + trimethylamine → Flavin adenine dinucleotide reduced + proton + Trimethylamine N-oxide  (cytosol)
   Genes: BC02_RS13795 or BC02_RS06930

3. NADH:trimethylamine-N-oxide oxidorductase, irreversible
   2 proton + Nicotinamide adenine dinucleotide - reduced + Trimethylamine N-oxide → Water + Nicotinamide adenine dinucleotide + trimethylamine  (cytosol)
   Genes: BC02_RS06930 or BC02_RS13795

Genes: BC02_RS13795, BC02_RS06930, WP_000174589.1, BC02_RS16280